One subsystem of AGORA2 Escherichia coli STEC 7v, a genome-scale metabolic model of Escherichia coli STEC 7v, version 2.01: 17 reactions and 18 genes.

- 2,5-Dioxopentanoate + H2O + NADP+ <=> 2-Oxoglutarate + 2 H+ + NADPH in the cytosol. 2,5-dioxopentanoate:NADP+ 5-oxidoreductase (EC 1.2.1.3, 1.2.1.26), encoded by ECSTEC7V_RS25400.
- D-ribulose 5-phosphate(2-) <=> D-Arabinose 5-phosphate in the cytosol. arabinose-5-phosphate isomerase (EC 5.3.1.13), encoded by ECSTEC7V_RS19205 or ECSTEC7V_RS17070.
- D-Altronate => 2-Dehydro-3-deoxy-D-gluconate + H2O in the cytosol. altronate hydrolase (EC 4.2.1.7), encoded by ECSTEC7V_RS18695.
- 2-Dehydro-3-deoxy-D-gluconate + ATP => 2-Dehydro-3-deoxy-D-gluconate 6-phosphate + ADP + H+ in the cytosol. 2-dehydro-3-deoxygluconokinase (EC 2.7.1.178, 2.7.1.45), encoded by ECSTEC7V_RS20820.
- L-arabinose <=> L-Ribulose in the cytosol. L-arabinose isomerase (EC 5.3.1.4), encoded by ECSTEC7V_RS00450.
- D-glucuronate <=> D-Fructuronate in the cytosol. glucuronate isomerase (D-glucuronate) (EC 5.3.1.12), encoded by ECSTEC7V_RS18700.
- D-Mannonate + NAD+ <=> D-Fructuronate + H+ + NADH in the cytosol. Mannonate oxidoreductase (EC 1.1.1.57), encoded by ECSTEC7V_RS25175 or ECSTEC7V_RS08285.
- D-Galacturonate <=> D-Tagaturonate in the cytosol. glucuronate isomerase (D-galacturonate) (EC 5.3.1.12), encoded by ECSTEC7V_RS18700.
- D-Altronate + NAD+ <=> H+ + NADH + D-Tagaturonate in the cytosol. tagaturonate reductase (EC 1.1.1.58), encoded by ECSTEC7V_RS08175.
- 3-keto-L-gulonate-6-phosphate + H+ => CO2 + L-Xylulose 5-phosphate in the cytosol. 3-keto-L-gulonate 6-phosphate decarboxylase (EC 4.1.1.85), encoded by ECSTEC7V_RS24680.
- L-Ribulose 5-phosphate <=> L-Xylulose 5-phosphate in the cytosol. L-ribulose-5-phosphate 3-epimerase (EC 5.1.3.22, 5.-.-.-), encoded by 754082.3.3898_38.peg or 754082.3.4786_37.peg.
- D-Mannonate => 2-Dehydro-3-deoxy-D-gluconate + H2O in the cytosol. D-mannonate hydrolyase (EC 4.2.1.8), encoded by ECSTEC7V_RS25170.
- L-Ribulose 5-phosphate <=> D-xylulose 5-phosphate(2-) in the cytosol. L-ribulose-phosphate 4-epimerase (EC 5.1.3.4), encoded by ECSTEC7V_RS00445.
- ATP + L-xylulose <=> ADP + H+ + L-Xylulose 1-phosphate in the cytosol. Rhamnulokinase (EC 2.7.1.5), encoded by ECSTEC7V_RS23120.
- aldehydo-D-xylose <=> D-xylulose in the cytosol. xylose isomerase (EC 5.3.1.5), encoded by ECSTEC7V_RS21035.
- 3-dehydro-L-gulonate + NADP+ <=> (4R,5S)-4,5,6-trihydroxy-2,3-dioxohexanoate + H+ + NADPH in the cytosol. 3-Dehydro-L-gulonate:NAD+ 2-oxidoreductase (EC 1.1.1.130), encoded by ECSTEC7V_RS21095.
- (4R,5S)-4,5,6-trihydroxy-2,3-dioxohexanoate + H+ + NADH => 3-dehydro-L-gulonate + NAD+ in the cytosol. 2,3 dioxo-L-gulonate reductase (EC 1.1.1.-), encoded by ECSTEC7V_RS21095.

Genes: ECSTEC7V_RS25400, ECSTEC7V_RS21095, ECSTEC7V_RS19205, ECSTEC7V_RS17070, ECSTEC7V_RS18695, ECSTEC7V_RS00450, ECSTEC7V_RS20820, ECSTEC7V_RS18700, ECSTEC7V_RS24680, ECSTEC7V_RS25175, ECSTEC7V_RS08285, ECSTEC7V_RS25170, 754082.3.3898_38.peg, 754082.3.4786_37.peg, ECSTEC7V_RS00445, ECSTEC7V_RS23120, ECSTEC7V_RS08175, ECSTEC7V_RS21035

Subsystem: Pentose and glucuronate interconversions